aliphatic glucosinolate biosynthesis, side chain elongation cycle in an organism or community that the file does not name
Subsystem of B_wexlerae (DriesClose/Validation-PaRMMoSaHN), a genome-scale metabolic model of an organism or community that the file does not name. It holds 3 reactions and 1 gene.

reaction | equation | compartment | EC | gene rule | PMID
(2R,3S)-3-methylmalate:NAD+ oxidoreductase | NAD + D-erythro-3-Methylmalate => CO2 + NADH + 2-Oxobutyrate | cytosol | 1.1.1.85 | KMAKEL_18085 | -
3-Isopropylmalate:NAD+ oxidoreductase | NAD + 3-Isopropylmalate <=> H+ + NADH + 2-isopropyl-3-oxosuccinate | cytosol | 1.1.1.85 | KMAKEL_18085 | -
3-isopropylmalate dehydrogenase | NAD + 3-Isopropylmalate => CO2 + NADH + 4MOP | cytosol | 1.1.1.85 | KMAKEL_18085 | -